Sphingolipid metabolism - Yersinia enterocolitica subsp. enterocolitica 8081 (serotype 0:8)
KEGG pathway yen00600
Organism: Yersinia enterocolitica subsp. enterocolitica 8081 (serotype 0:8) (Prokaryotes > Bacteria > Enterobacteria > Yersinia)
The steps and any description are KEGG's general ones. This genome's genes are matched to them by orthology.
Class: Metabolism > Lipid metabolism

## Reactions
  Lactosylceramide => Glucosylceramide. Lactosylceramide + H2O <=> Glucosylceramide + D-Galactose (R03355, EC 3.2.1.23). Catalysed by beta-galactosidase: lacZ (YE2592).
  Gangliotriaosylceramide-II3 sulfate => Lactosylceramide sulfate. Gangliotriaosylceramide-II3 sulfate + H2O <=> Lactosylceramide sulfate + N-Acetyl-D-galactosamine (R12963, EC 3.2.1.52). Catalysed by hexosaminidase: chb (YE2974).
  Globoside => alpha-D-Galactosyl-(1->4)-beta-D-galactosyl-(1->4)-beta-D-glucosyl-(1<->1)-ceramide. alpha-D-Galactosyl-(1->4)-beta-D-galactosyl-(1->4)-beta-D-glucosyl-(1<->1)-ceramide + N-Acetyl-D-galactosamine <=> Globoside + H2O (R04184, EC 3.2.1.52). Catalysed by hexosaminidase: chb.
  N-Acetyl-D-galactosaminyl-(N-acetylneuraminyl)-D-galactosyl-D-glucosylceramide => GM3. N-Acetyl-D-galactosaminyl-(N-acetylneuraminyl)-D-galactosyl-D-glucosylceramide + H2O <=> GM3 + N-Acetyl-D-galactosamine (R04586, EC 3.2.1.52). Catalysed by hexosaminidase: chb.
  GA2 => Lactosylceramide. GA2 + H2O <=> Lactosylceramide + N-Acetyl-D-galactosamine (R03492, EC 3.2.1.52). Catalysed by hexosaminidase: chb.
